GintestinalisAssemblageBGS (maureencarey/paradigm): Purine metabolism
Organism: an organism or community that the file does not name
8 reactions and 6 genes.
The model file names no subsystems; reactions are grouped by the subsystem or pathway that their identifiers have in BiGG, VMH, KEGG or MetaCyc, so a group may be only a fragment of its pathway.

1. Guanosine 3',5'-cyclic phosphate 5'-nucleotidohydrolase, EC 3.1.4.35, 3.1.4.17
   3',5'-Cyclic GMP + H2O → GMP  (cytoplasm)
   Genes: GL50581_303-t26_1-p1
   Rhea 16960, 16959; KEGG R01234; MetaNetX MNXR100078

2. GMP-5'-nucleotidase, EC 3.1.3.5
   GMP + H2O → Guanosine + H+ + Phosphate  (cytoplasm)
   Genes: GL50581_4332-t26_1-p1
   Rhea 27716, 27715; KEGG R01227; MetaNetX MNXR100381

3. Deoxyguanosine kinase, EC 2.7.1.74, 2.7.1.145, 2.7.1.113
   ATP + Deoxyguanosine → ADP + DGMP + H+  (cytoplasm)
   Genes: GL50581_4543-t26_1-p1
   Rhea 19203, 19201; KEGG R01967; MetaNetX MNXR97323

4. Nucleoside diphosphate kinase  ATPIDP, EC 2.7.4.6
   ATP + IDP → ADP + ITP  (cytoplasm)
   Genes: GL50581_2157-t26_1-p1 or GL50581_3508-t26_1-p1
   Rhea 30349, 30350; KEGG R00722; MetaNetX MNXR101941

5. Guanosine 3'-diphosphate 5'-triphosphate 5'-phosphohydrolase, EC 3.6.1.40, 3.6.1.11
   Guanosine 3'-diphosphate 5'-triphosphate + H2O → 2 H+ + Phosphate + Guanosine 3',5'-bis(diphosphate)  (cytoplasm)
   Genes: GL50581_3096-t26_1-p1
   Rhea 13076, 13073; KEGG R03409; MetaNetX MNXR100099

6. Deoxyadenosine kinase, EC 2.7.1.74, 2.7.1.145, 2.7.1.76
   ATP + Deoxyadenosine → ADP + DAMP + H+  (cytoplasm)
   Genes: GL50581_4543-t26_1-p1
   Rhea 23453, 23452; KEGG R02089; MetaNetX MNXR97079

7. ATP:dGDP phosphotransferase, mitochondria, EC 2.7.4.6
   ATP + DGDP + H+ → ADP + DGTP  (cytoplasm)
   Genes: GL50581_3508-t26_1-p1
   Rhea 27692, 27691; KEGG R01857; MetaNetX MNXR96118

8. ATP:GDP phosphotransferase, mitochondria, EC 2.7.4.6
   ATP + GDP + H+ → ADP + GTP  (cytoplasm)
   Genes: GL50581_3508-t26_1-p1
   Rhea 27689, 27687; KEGG R00330; MetaNetX MNXR96119

Genes: GL50581_303-t26_1-p1, GL50581_4332-t26_1-p1, GL50581_4543-t26_1-p1, GL50581_2157-t26_1-p1, GL50581_3508-t26_1-p1, GL50581_3096-t26_1-p1